zebraGEM2_model (sysbiolux/IDARE-QuickStart): genome-scale metabolic model of an organism or community that the file does not name
File zebraGEM2_model.xml in the GitHub repository sysbiolux/IDARE-QuickStart.

The model has 3023 reactions, 2810 metabolites and 1636 genes. Metabolites by compartment: cytoplasm 899, mitochondrial matrix 451, extracellular space 303, endoplasmic reticulum lumen 271, membrane 245, peroxisomal matrix 235, Golgi apparatus lumen 142, lysosomal lumen 129, nucleoplasm 93, mitochondrial intermembrane space 21, mitochondrial inner membrane 19, environment 1, endoplasmic reticulum membrane 1.
The model file names no subsystems; reactions are grouped by the subsystem or pathway that their identifiers have in BiGG, VMH, KEGG or MetaCyc, so a group may be only a fragment of its pathway.

Subsystems (reactions, genes):
- Reactions with no subsystem: 864, 517
- Transport: 603, 349
- Transport, extracellular: 256, 105
- Transport, Mitochondrial: 136, 22
- Nucleotide Salvage Pathway: 70, 85
- Exchange and demand reactions: 55, 0
- Cell Envelope Biosynthesis: 40, 13
- Nucleotides: 35, 32
- Tyrosine metabolism: 32, 19
- Tryptophan metabolism: 32, 34
- tRNA charging: 32, 31
- Arginine and proline metabolism: 31, 42
- Cofactor and Prosthetic Group Biosynthesis: 29, 31
- Alternate Carbon Metabolism: 26, 35
- Transport, Endoplasmic Reticular: 26, 3
- Glycolysis / Gluconeogenesis: 25, 49
- Transport, Peroxisomal: 24, 0
- Glycerophospholipid metabolism: 24, 34
- Transport, Lysosomal: 24, 15
- Transport, Nuclear: 20, 0
- Citric Acid Cycle: 20, 26
- Valine, leucine, and isoleucine metabolism: 20, 28
- Folate Metabolism: 19, 9
- Sphingolipid metabolism: 19, 25
- Transport, Golgi Apparatus: 19, 10
- Pyruvate metabolism: 17, 19
- Purine and Pyrimidine Biosynthesis: 17, 17
- Inositol phosphate metabolism: 17, 19
- Starch and sucrose metabolism: 16, 26
- N-Glycan biosynthesis: 16, 21
- Fatty acid oxidation: 15, 18
- Cysteine Metabolism: 13, 9
- Histidine metabolism: 13, 19
- Urea cycle/amino group metabolism: 12, 14
- Glycine, serine and threonine metabolism: 12, 14
- Pentose phosphate pathway: 12, 15
- VITAMIN A METABOLISM: 11, 17
- Pyrimidine synthesis: 11, 4
- Cholesterol metabolism: 11, 10
- Steroid Metabolism: 11, 15
- Glutamate metabolism: 10, 16
- Alanine and Aspartate Metabolism: 10, 12
- Lysine metabolism: 10, 40
- Fructose and mannose metabolism: 10, 27
- Fatty Acid Metabolism: 9, 9
- Oxidative Phosphorylation: 9, 102
- Fatty acid elongation in mitochondria: 9, 7
- Aminosugar metabolism: 8, 11
- Fatty Acid Degradation: 8, 5
- Drug metabolism - other enzymes: 8, 9
- Methionine Metabolism: 7, 18
- Membrane Lipid Metabolism: 7, 7
- NAD Metabolism: 7, 13
- Galactose metabolism: 7, 11
- Pentose and glucuronate interconversions: 7, 12
- Bile Acid Biosynthesis: 7, 6
- Pyrimidine catabolism: 6, 3
- Quinone Biosynthesis: 6, 4
- O-Glycan biosynthesis: 6, 23
- Pyrimidine metabolism: 5, 6
- Glycine and Serine Metabolism: 5, 5
- Phenylalanine metabolism: 5, 9
- Propanoate metabolism: 5, 7
- beta-Alanine metabolism: 5, 14
- Fatty acid activation: 5, 4
- Purine catabolism: 5, 3
- Chondroitin / heparan sulfate biosynthesis: 5, 9
- Blood Group Biosynthesis: 5, 15
- Drug metabolism - cytochrome P450: 5, 7
- Purine metabolism: 4, 10
- Riboflavin metabolism: 4, 6
- Vitamin B6 metabolism: 4, 2
- Taurine and hypotaurine metabolism: 4, 4
- Butanoate metabolism: 4, 5
- EICOSANOID METABOLISM: 4, 4
- Methylglyoxal Metabolism: 4, 3
- Carnitine shuttle: 4, 6
- Biosynthesis of steroids: 4, 4
- Transport, mitochondria: 3, 0
- Glutathione metabolism: 3, 4
- Fatty acid biosynthesis: 3, 5
- Thiamine metabolism: 3, 2
- Tyrosine, Tryptophan, and Phenylalanine Metabolism: 3, 2
- Glycerolipid metabolism: 3, 3
- Pantothenate and CoA biosynthesis: 3, 6
- Biotin metabolism: 3, 3
- Heme Degradation: 3, 3
- Ascorbate and aldarate metabolism: 3, 8
- Selenoamino acid metabolism: 3, 6
- Porphyrin and chlorophyll metabolism: 2, 3
- Vitamin B2 metabolism: 2, 6
- Methionine and cysteine metabolism: 2, 7
- Anaplerotic Reactions: 2, 4
- Folate biosynthesis: 2, 1
- Nucleotide interconversion: 2, 5
- Tetrahydrobiopterin: 2, 5
- Aminosugars metabolism: 2, 2
- Squalene and cholesterol synthesis: 2, 2
- D-arg and D-orn metabolism: 2, 4
- COA SYNTHESIS: 2, 2
- Heme Biosynthesis: 2, 2
- Fatty acid elongation: 2, 2
- Purine synthesis: 2, 2
- Sterol Metabolism: 2, 3
- Biosynthesis of unsaturated fatty acids: 2, 2
- Transport, Glycosomal: 2, 0
- ROS Detoxification: 2, 2
- Nitrogen metabolism: 1, 4
- UREA CYCLE: 1, 1
- Pyruvate Met: 1, 1
- Glyoxylate and dicarboxylate metabolism: 1, 2
- Nucleotide Metabolism: 1, 1
- Redox Metabolism: 1, 1
- Inorganic Ion Transport and Metabolism: 1, 1
- Threonine and Lysine Metabolism: 1, 1
- Glycine, serine, alanine, and threonine metabolism: 1, 2
- Valine, leucine and isoleucine degradation: 1, 2
- Murein Recycling: 1, 1
- Nucleotide sugar metabolism: 1, 1
- Glyoxylate Metabolism: 1, 1
- TETRAHYDROBIOPTERIN METABOLISM: 1, 4
- Homogentisate Pathway: 1, 1
- Sterol Biosynthesis: 1, 2
- Cell Wall/Membrane/Envelope Metabolism: 1, 5
- Other Amino Acid Metabolism: 1, 4
- Aromatic Acid Breakdown: 1, 2
- Steroid biosynthesis: 1, 1
- IMP Biosynthesis: 1, 1
- CoA Biosynthesis: 1, 1
- Heme synthesis: 1, 1
- Glycosylphosphatidylinositol (GPI)-anchor biosynthesis: 1, 6
- Linoleic acid metabolism: 1, 1
- Cell wall biosynthesis: 1, 1
- Retinol metabolism: 1, 1
- CYP Metabolism: 1, 5
- Proline Metabolism: 1, 0
- SPERMINE DEGRADATION: 1, 2
- R Group Synthesis: 1, 0
- Expanded DAG metabolism: 1, 5

Biomass reaction Growth [Biomass reaction]: Acetyl-CoA [cytoplasm] + L-Alanine [cytoplasm] + L-Arginine [cytoplasm] + L-Asparagine [cytoplasm] + L-Aspartate [cytoplasm] + ATP [cytoplasm] + CTP [cytoplasm] + DATP [cytoplasm] + DCTP [cytoplasm] + DGTP [cytoplasm] + DTTP [cytoplasm] + L-Glutamine [cytoplasm] + L-Glutamate [cytoplasm] + Glycine [cytoplasm] + GTP [cytoplasm] + proton [cytoplasm] + L-histidine [cytoplasm] + L-Isoleucine [cytoplasm] + L-Leucine [cytoplasm] + L-Lysine [cytoplasm] + Monoacylglycerol [cytoplasm] + L-Methionine [cytoplasm] + O2 [cytoplasm] + Phosphatidate [cytoplasm] + Phosphatidylethanolamine [cytoplasm] + L-Phenylalanine [cytoplasm] + 5-Phospho-alpha-D-ribose 1-diphosphate [cytoplasm] + Phosphatidylserine [membrane] + L-Serine [cytoplasm] + Triacylglycerol [cytoplasm] + L-Threonine [cytoplasm] + L-tryptophan [cytoplasm] + UTP [cytoplasm] + L-Valine [cytoplasm] + L-Cysteine [cytoplasm] + L-Proline [cytoplasm] + L-Tyrosine [cytoplasm] + Cardiolipin [membrane] + Chsterol c [cytoplasm] + Xolest hs c [membrane] + Diacylglycerol [cytoplasm] + 1-Lysophosphatidylcholine [membrane] + Sphingomyelin [membrane] + Phosphatidylcholine [cytoplasm] + Phosphatidylglycerol [cytoplasm] + 1-Phosphatidyl-D-myo-inositol [membrane] => Cell [environment] + ADP [cytoplasm] + AMP [cytoplasm] + Coenzyme A [cytoplasm] + GDP [cytoplasm] + H2O [cytoplasm] + Phosphate [cytoplasm] + Diphosphate [cytoplasm]

Biomass reaction Growth [Biomass reaction]: 0.552813 L-Alanine [cytoplasm] + 0.033 AMP [cytoplasm] + 0.36813 L-Arginine [cytoplasm] + 0.283762 L-Asparagine [cytoplasm] + 0.355803 L-Aspartate [cytoplasm] + 31.9287 ATP [cytoplasm] + 0.0192005 Chsterol c [cytoplasm] + 0.007329 Cardiolipin [membrane] + 0.039036 CTP [cytoplasm] + 0.0957855 L-Cysteine [cytoplasm] + 0.013183 DATP [cytoplasm] + 0.009442 DCTP [cytoplasm] + 0.009898 DGTP [cytoplasm] + 0.013091 DTTP [cytoplasm] + 0.323998 L-Glutamine [cytoplasm] + 0.385936 L-Glutamate [cytoplasm] + 0.538446 Glycine [cytoplasm] + 0.036117 GTP [cytoplasm] + 31.9019 proton [cytoplasm] + 31.9019 H2O [cytoplasm] + 0.134703 L-histidine [cytoplasm] + 0.305039 L-Isoleucine [cytoplasm] + 0.554772 L-Leucine [cytoplasm] + 0.581057 L-Lysine [cytoplasm] + 0.000301667 Monoacylglycerol [cytoplasm] + 0.145509 L-Methionine [cytoplasm] + 5.25e-06 Phosphatidate [cytoplasm] + 0.0166575 1-Phosphatidyl-D-myo-inositol [membrane] + 0.111731 Phosphatidylcholine [cytoplasm] + 0.040687 Phosphatidylethanolamine [cytoplasm] + 0.001957 Phosphatidylglycerol [cytoplasm] + 0.239233 L-Phenylalanine [cytoplasm] + 0.362742 L-Proline [cytoplasm] + 0.0044145 Phosphatidylserine [membrane] + 0.411262 L-Serine [cytoplasm] + 0.012743 Sphingomyelin [membrane] + 0.000301667 Triacylglycerol [cytoplasm] + 0.349345 L-Threonine [cytoplasm] + 0.028653 L-tryptophan [cytoplasm] + 0.170836 L-Tyrosine [cytoplasm] + 0.053446 UTP [cytoplasm] + 0.384304 L-Valine [cytoplasm] + 6.33e-06 Xolest hs c [membrane] + 0.000301667 Diacylglycerol [cytoplasm] + 0.00335194 1-Lysophosphatidylcholine [membrane] => Cell [environment] + 31.9019 ADP [cytoplasm] + 31.9019 Phosphate [cytoplasm] + 0.071497 Diphosphate [cytoplasm]